Pathway: Starch and sucrose metabolism - Serratia sp. Tan611
KEGG pathway sert00500
Organism: Serratia sp. Tan611 (Prokaryotes > Bacteria > Enterobacteria > Serratia)
The steps and any description are KEGG's general ones. This genome's genes are matched to them by orthology.
Only part of this genome's gene assignments is listed here.
Class: Metabolism > Carbohydrate metabolism

Glycogen degradation, glycogen => glucose-6P (module M00855, partly present)
Step 1: Starch => D-Glucose 1-phosphate. Starch + Orthophosphate <=> Amylose + D-Glucose 1-phosphate (R02111, EC 2.4.1.1). Catalysed by glycogen phosphorylase: malP (TAN611_4559); 4-alpha-glucanotransferase: malQ (TAN611_4558).
Step 2: D-Glucose 1-phosphate <=> D-Glucose 6-phosphate (R08639, EC 5.4.2.2). Catalysed by phosphoglucomutase: pgm (TAN611_1223).

Further reactions
* D-Glucose 1-phosphate => UDP-glucose. UTP + D-Glucose 1-phosphate <=> Diphosphate + UDP-glucose (R00289, EC 2.7.7.9). Catalysed by UTP--glucose-1-phosphate uridylyltransferase: galU (TAN611_1608), galF (TAN611_1609), galU (TAN611_1629), galU (TAN611_2638).
* D-Glucose => D-Glucose 6-phosphate. ATP + D-Glucose <=> ADP + D-Glucose 6-phosphate (R00299, EC 2.7.1.2). Catalysed by glucokinase: glk (TAN611_3393).
* D-Glucose 6-phosphate <=> D-Fructose 6-phosphate (R00771, EC 5.3.1.9). Catalysed by glucose-6-phosphate isomerase: pgi (TAN611_4406).
* alpha,alpha-Trehalose => alpha,alpha'-Trehalose 6-phosphate. alpha,alpha-Trehalose + Protein N(pi)-phospho-L-histidine <=> alpha,alpha'-Trehalose 6-phosphate + Protein histidine (R02780, EC 2.7.1.201). Catalysed by sugar PTS system EIIA component: crr (TAN611_3433); trehalose PTS system EIIBC or EIIBCA component: treB (TAN611_0514).
* Cellobiose => D-Glucose. Cellobiose + H2O <=> 2 D-Glucose (R00306, EC 3.2.1.21). Catalysed by beta-glucosidase: bglX (TAN611_1355).
* Cellobiose => 6-Phospho-beta-D-glucosyl-(1,4)-D-glucose. Protein N(pi)-phospho-L-histidine + Cellobiose <=> Protein histidine + 6-Phospho-beta-D-glucosyl-(1,4)-D-glucose (R11172, EC 2.7.1.205). Catalysed by cellobiose PTS system EIIB component: chbB (TAN611_3122), gmuB (TAN611_3791), chbB (TAN611_4512).
* 6-Phospho-beta-D-glucosyl-(1,4)-D-glucose => D-Glucose 6-phosphate + D-Glucose. 6-Phospho-beta-D-glucosyl-(1,4)-D-glucose + H2O <=> D-Glucose + D-Glucose 6-phosphate (R00839, EC 3.2.1.86). Catalysed by 6-phospho-beta-glucosidase: chbF (TAN611_4515); 6-phospho-beta-glucosidase: bglB (TAN611_0576), bglA (TAN611_3116), gmuD (TAN611_3120), gmuD (TAN611_3792).
* Cellodextrin => Cellobiose + D-Glucose. Cellodextrin + (n-2) H2O <=> (n-2) D-Glucose + Cellobiose (R02887, EC 3.2.1.21). Catalysed by beta-glucosidase: bglX.
* Maltose => D-Glucose. Maltose + H2O <=> 2 D-Glucose (R00028, EC 3.2.1.20). Catalysed by alpha-glucosidase: malZ (TAN611_1048).
* Maltose => Maltose 6'-phosphate. Protein N(pi)-phospho-L-histidine + Maltose <=> Protein histidine + Maltose 6'-phosphate (R04111, EC 2.7.1.208). Catalysed by sugar PTS system EIIA component: crr; maltose/glucose PTS system EIICB component: malX (TAN611_2553).
* Maltose => D-Glucose + Amylose. Amylose + n D-Glucose <=> n Maltose (R05196, EC 2.4.1.25). Catalysed by 4-alpha-glucanotransferase: malQ.
* Sucrose => D-Glucose + D-Fructose. Sucrose + H2O <=> D-Fructose + D-Glucose (R00801, EC 3.2.1.20, 3.2.1.26). Catalysed by alpha-glucosidase: malZ; beta-fructofuranosidase: cscA (TAN611_2069), scrB (TAN611_4151).
* D-Fructose => D-Fructose 6-phosphate. ATP + D-Fructose <=> ADP + D-Fructose 6-phosphate (R00760, EC 2.7.1.4). Catalysed by fructokinase: mak (TAN611_1035), scrK (TAN611_4148).
* Sucrose => Sucrose 6-phosphate. Sucrose + Protein N(pi)-phospho-L-histidine <=> Sucrose 6-phosphate + Protein histidine (R00811, EC 2.7.1.211). Catalysed by sucrose PTS system EIIBCA or EIIBC component: ybbF (TAN611_3622), scrA (TAN611_4150).
* Sucrose 6-phosphate => D-Fructose + D-Glucose 6-phosphate. Sucrose 6-phosphate + H2O <=> D-Fructose + D-Glucose 6-phosphate (R03921, EC 3.2.1.26). Catalysed by beta-fructofuranosidase: cscA, scrB.
* UDP-glucose => Cellulose. UDP-glucose + Cellulose <=> UDP + Cellulose (R02889, EC 2.4.1.12). Catalysed by cellulose synthase (UDP-forming): bcsA (TAN611_0109).
* beta-D-Glucoside => D-Glucose. beta-D-Glucoside + H2O <=> D-Glucose + ROH (R03527, EC 3.2.1.21). Catalysed by beta-glucosidase: bglX.
